ecModel (SysBioChalmers/EnzymeConstrained_humanModels): Tryptophan metabolism
Organism: Homo sapiens
19 reactions and 17 genes.

reaction | equation | compartment | EC | gene rule | PMID
HMR_3164No1: (No1) | crotonyl-CoA [mitochondria] + H2O [mitochondria] + 4.9017e-08 prot_P30084 [extracellular] + 4.9017e-08 prot_P40939 [extracellular] + 4.9017e-08 prot_Q08426 [extracellular] => (S)-3-hydroxybutyryl-CoA [mitochondria] | several | - | HADHA and EHHADH and ECHS1 | -
HMR_3166No1: (No1) | (S)-3-hydroxybutyryl-CoA [mitochondria] + NAD+ [mitochondria] + 1.5288e-07 prot_P40939 [extracellular] + 1.5288e-07 prot_Q16836 [extracellular] + 1.5288e-07 prot_Q99714 [extracellular] => acetoacetyl-CoA [mitochondria] + H+ [mitochondria] + NADH [mitochondria] | several | - | HSD17B10 and HADHA and HADH | -
HMR_3885No1: (No1) | acetoacetyl-CoA [mitochondria] + CoA [mitochondria] + 9.4162e-06 prot_P24752 [extracellular] => 2 acetyl-CoA [mitochondria] | several | - | ACAT1 | -
HMR_3885_REVNo1: (reversible) (No1) | 2 acetyl-CoA [mitochondria] + 3.0864e-07 prot_P24752 [extracellular] => acetoacetyl-CoA [mitochondria] + CoA [mitochondria] | several | - | ACAT1 | -
HMR_8091No1: (No1) | 3-hydroxy-L-kynurenine [cytosol] + H+ [cytosol] + 0.00011201 prot_P20711 [extracellular] => 3-hydroxykynurenamine [cytosol] + CO2 [cytosol] | several | - | DDC | -
arm_HMR_8092: (arm) | 3-hydroxykynurenamine + O2 => pmet_HMR_8092 | cytosol | - | MAOB or MAOA | -
HMR_8092No1: (No1) | 5.144e-05 prot_P27338 [extracellular] + pmet_HMR_8092 [cytosol] => 4,8-dihydroxyquinoline [cytosol] + H+ [cytosol] + H2O2 [cytosol] + NH3 [cytosol] | several | - | MAOB | -
HMR_8092No2: (No2) | 5.144e-05 prot_P21397 [extracellular] + pmet_HMR_8092 [cytosol] => 4,8-dihydroxyquinoline [cytosol] + H+ [cytosol] + H2O2 [cytosol] + NH3 [cytosol] | several | - | MAOA | -
arm_HMR_8563: (arm) | H2O + indole-3-acetaldehyde + NAD+ => pmet_HMR_8563 | mitochondria | - | ALDH2 or ALDH1B1 or ALDH7A1 | -
HMR_8563No1: (No1) | 2.4582e-05 prot_P05091 [extracellular] + pmet_HMR_8563 [mitochondria] => 2 H+ [mitochondria] + indoleacetate [mitochondria] + NADH [mitochondria] | several | - | ALDH2 | -
HMR_8563No2: (No2) | 2.4582e-05 prot_P30837 [extracellular] + pmet_HMR_8563 [mitochondria] => 2 H+ [mitochondria] + indoleacetate [mitochondria] + NADH [mitochondria] | several | - | ALDH1B1 | -
HMR_8563No3: (No3) | 2.4582e-05 prot_P49419 [extracellular] + pmet_HMR_8563 [mitochondria] => 2 H+ [mitochondria] + indoleacetate [mitochondria] + NADH [mitochondria] | several | - | ALDH7A1 | -
arm_HMR_8564: (arm) | AKG + kynurenine => pmet_HMR_8564 | cytosol | - | AADAT or KYAT3 or KYAT1 | -
HMR_8564No1: (No1) | 6.3131e-07 prot_Q8N5Z0 [extracellular] + pmet_HMR_8564 [cytosol] => 4-(2-aminophenyl)-2,4-dioxobutanoate [cytosol] + glutamate [cytosol] | several | - | AADAT | -
HMR_8564No2: (No2) | 6.3131e-07 prot_Q6YP21 [extracellular] + pmet_HMR_8564 [cytosol] => 4-(2-aminophenyl)-2,4-dioxobutanoate [cytosol] + glutamate [cytosol] | several | - | KYAT3 | -
HMR_8564No3: (No3) | 6.3131e-07 prot_Q16773 [extracellular] + pmet_HMR_8564 [cytosol] => 4-(2-aminophenyl)-2,4-dioxobutanoate [cytosol] + glutamate [cytosol] | several | - | KYAT1 | -
arm_HMR_8566: (arm) | H+ + melatonin + NADPH + O2 => pmet_HMR_8566 | cytosol | - | CYP1B1 or CYP1A1 | -
HMR_8566No1: (No1) | pmet_HMR_8566 [cytosol] + 2.1786e-05 prot_Q16678 [extracellular] => 6-hydroxymelatonin [cytosol] + H2O [cytosol] + NADP+ [cytosol] | several | - | CYP1B1 | -
HMR_8566No2: (No2) | pmet_HMR_8566 [cytosol] + 2.1786e-05 prot_P04798 [extracellular] => 6-hydroxymelatonin [cytosol] + H2O [cytosol] + NADP+ [cytosol] | several | - | CYP1A1 | -